Fatty acid oxidation in Dermacoccus nishinomiyaensis
Subsystem of Dermacoccus_nishinomiyaensis (opencobra/cobratoolbox), a genome-scale metabolic model of Dermacoccus nishinomiyaensis. It holds 20 reactions and 18 genes.

1. acetyl-CoA C-acyltransferase (butanoyl-CoA) (r), EC 2.3.1.16, 2.3.1.9
   Acetyl-CoA + Butanoyl-CoA ⇌ CoA + 3-Oxohexanoyl-CoA  (cytosol)
   Genes: (g.244937.CDS.2223 or g.244937.CDS.1277 or g.244937.CDS.1283 or g.244937.CDS.74) or (g.244937.CDS.74 or g.244937.CDS.1277 or g.244937.CDS.2223)

2. acetyl-CoA C-acyltransferase (hexanoyl-CoA) (r), EC 2.3.1.9
   Acetyl-CoA + Hexanoyl-CoA (n-C6:0CoA) ⇌ CoA + 3-Oxooctanoyl-CoA  (cytosol)
   Genes: g.244937.CDS.2223 or g.244937.CDS.1277 or g.244937.CDS.74 or g.244937.CDS.1283

3. acetyl-CoA C-acyltransferase (octanoyl-CoA) (r), EC 2.3.1.16, 2.3.1.9
   Acetyl-CoA + Octanoyl-CoA (n-C8:0CoA) ⇌ CoA + 3-Oxodecanoyl-CoA  (cytosol)
   Genes: g.244937.CDS.2223 or g.244937.CDS.1277 or g.244937.CDS.1283 or g.244937.CDS.74

4. acetyl-CoA C-acyltransferase (decanoyl-CoA) (r), EC 2.3.1.9
   Acetyl-CoA + Decanoyl-CoA (n-C10:0CoA) ⇌ CoA + 3-Oxododecanoyl-CoA  (cytosol)
   Genes: g.244937.CDS.1277 or g.244937.CDS.2223 or g.244937.CDS.1283 or g.244937.CDS.74

5. acetyl-CoA C-acyltransferase (dodecanoyl-CoA) (r), EC 2.3.1.16, 2.3.1.9
   Acetyl-CoA + Dodecanoyl-CoA (n-C12:0CoA) ⇌ CoA + 3-Oxotetradecanoyl-CoA  (cytosol)
   Genes: g.244937.CDS.1277 or g.244937.CDS.2223 or g.244937.CDS.74 or g.244937.CDS.1283

6. acetyl-CoA carboxylase, EC 6.4.1.2
   ATP + Acetyl-CoA + Bicarbonate → H+ + ADP + phosphate + Malonyl-CoA  (cytosol)
   Genes: g.244937.CDS.459

7. Malonyl-CoA-ACP transacylase, EC 2.3.1.-, 2.3.1.0, 2.3.1.39
   acyl carrier protein + Malonyl-CoA ⇌ CoA + Malonyl-[acyl-carrier protein]  (cytosol)
   Genes: g.244937.CDS.1793

8. Acetyl-CoA ACP transacylase, EC 2.3.1.-, 2.3.1.179, 2.3.1.180
   acyl carrier protein + Acetyl-CoA ⇌ CoA + Acetyl-ACP  (cytosol)
   Genes: g.244937.CDS.1286 and g.244937.CDS.1197

9. fatty-acid--CoA ligase (tetradecanoate)
   ATP + CoA + tetradecanoate (n-C14:0) ⇌ AMP + Diphosphate + Tetradecanoyl-CoA (n-C14:0CoA)  (cytosol)
   Genes: g.244937.CDS.1804 or g.244937.CDS.2004 or g.244937.CDS.626 or g.244937.CDS.1182 or g.244937.CDS.830 or g.244937.CDS.245 or g.244937.CDS.2430 or g.244937.CDS.888 or g.244937.CDS.1507 or g.244937.CDS.368

10. acetyl-CoA C-acyltransferase (tetradecanoyl-CoA) (r), EC 2.3.1.155, 2.3.1.16, 2.3.1.9
   Acetyl-CoA + Tetradecanoyl-CoA (n-C14:0CoA) ⇌ CoA + 3-oxopalmitoyl-CoA(4-)  (cytosol)
   Genes: g.244937.CDS.1283 or g.244937.CDS.74 or g.244937.CDS.1277 or g.244937.CDS.2223

11. fatty-acid--CoA ligase (hexadecanoate), EC 6.2.1.3
   ATP + CoA + Hexadecanoate (n-C16:0) ⇌ AMP + Diphosphate + Palmitoyl-CoA (n-C16:0CoA)  (cytosol)
   Genes: g.244937.CDS.1182 or g.244937.CDS.830 or g.244937.CDS.245 or g.244937.CDS.2004 or g.244937.CDS.1804 or g.244937.CDS.626 or g.244937.CDS.1507 or g.244937.CDS.368 or g.244937.CDS.888 or g.244937.CDS.2430

12. fatty-acid--CoA ligase (hexadecenoate)
   ATP + CoA + Hexadecenoate (n-C16:1) ⇌ AMP + Diphosphate + Hexadecenoyl-CoA (n-C16:1CoA)  (cytosol)
   Genes: g.244937.CDS.245 or g.244937.CDS.830 or g.244937.CDS.1182 or g.244937.CDS.626 or g.244937.CDS.2004 or g.244937.CDS.1804 or g.244937.CDS.888 or g.244937.CDS.368 or g.244937.CDS.1507 or g.244937.CDS.2430

13. fatty-acid--CoA ligase (octadecanoate), EC 6.2.1.3
   ATP + CoA + octadecanoate (n-C18:0) ⇌ AMP + Diphosphate + Stearoyl-CoA (n-C18:0CoA)  (cytosol)
   Genes: g.244937.CDS.2430 or g.244937.CDS.368 or g.244937.CDS.1507 or g.244937.CDS.888 or g.244937.CDS.626 or g.244937.CDS.1804 or g.244937.CDS.2004 or g.244937.CDS.830 or g.244937.CDS.245 or g.244937.CDS.1182

14. fatty-acid--CoA ligase (octadecenoate)
   ATP + CoA + octadecenoate (n-C18:1) ⇌ AMP + Diphosphate + Octadecenoyl-CoA (n-C18:1CoA)  (cytosol)
   Genes: g.244937.CDS.2430 or g.244937.CDS.888 or g.244937.CDS.368 or g.244937.CDS.1507 or g.244937.CDS.626 or g.244937.CDS.2004 or g.244937.CDS.1804 or g.244937.CDS.245 or g.244937.CDS.830 or g.244937.CDS.1182

15. fatty-acid--CoA ligase (ANTEISO15)
   ATP + CoA + Fatty acid (Anteiso-C15:0) ⇌ AMP + Diphosphate + fa4coa,Anteiso-C15:0 CoA Anteisopentadecanoyl-CoA  (cytosol)
   Genes: g.244937.CDS.245 or g.244937.CDS.830 or g.244937.CDS.1182 or g.244937.CDS.626 or g.244937.CDS.2004 or g.244937.CDS.1804 or g.244937.CDS.888 or g.244937.CDS.368 or g.244937.CDS.1507 or g.244937.CDS.2430

16. fatty-acid--CoA ligase (ANTEISO17)
   ATP + CoA + Fatty acid (Anteiso-C17:0) ⇌ AMP + Diphosphate + fa12coa,Anteiso-C17:0 CoA Anteisoheptadecanoyl-CoA  (cytosol)
   Genes: g.244937.CDS.1182 or g.244937.CDS.830 or g.244937.CDS.245 or g.244937.CDS.2004 or g.244937.CDS.1804 or g.244937.CDS.626 or g.244937.CDS.1507 or g.244937.CDS.368 or g.244937.CDS.888 or g.244937.CDS.2430

17. fatty-acid--CoA ligase (ISO14)
   ATP + CoA + Fatty acid (Iso-C14:0) ⇌ AMP + Diphosphate + fa1coa,Iso-C14:0 CoA Isotetradecanoyl-CoA  (cytosol)
   Genes: g.244937.CDS.1804 or g.244937.CDS.2004 or g.244937.CDS.626 or g.244937.CDS.1182 or g.244937.CDS.830 or g.244937.CDS.245 or g.244937.CDS.2430 or g.244937.CDS.1507 or g.244937.CDS.368 or g.244937.CDS.888

18. fatty-acid--CoA ligase (ISO15)
   ATP + CoA + Fatty acid (Iso-C15:0) ⇌ AMP + Diphosphate + fa3coa,Iso-C15:0 CoA Isopentadecanoyl-CoA  (cytosol)
   Genes: g.244937.CDS.626 or g.244937.CDS.2004 or g.244937.CDS.1804 or g.244937.CDS.245 or g.244937.CDS.830 or g.244937.CDS.1182 or g.244937.CDS.2430 or g.244937.CDS.368 or g.244937.CDS.1507 or g.244937.CDS.888

19. fatty-acid--CoA ligase (ISO16)
   ATP + CoA + Fatty acid (iso-C16:0) ⇌ AMP + Diphosphate + fa6coa,Iso-C16:0 CoA Isohexadecanoyl-CoA  (cytosol)
   Genes: g.244937.CDS.888 or g.244937.CDS.1507 or g.244937.CDS.368 or g.244937.CDS.2430 or g.244937.CDS.1182 or g.244937.CDS.245 or g.244937.CDS.830 or g.244937.CDS.1804 or g.244937.CDS.2004 or g.244937.CDS.626

20. fatty-acid--CoA ligase (ISO17)
   ATP + CoA + Fatty acid (Iso-C17:0) ⇌ AMP + Diphosphate + fa11coa, Iso-C17:0 CoA Isoheptadecanoyl-CoA  (cytosol)
   Genes: g.244937.CDS.2430 or g.244937.CDS.1507 or g.244937.CDS.368 or g.244937.CDS.888 or g.244937.CDS.2004 or g.244937.CDS.1804 or g.244937.CDS.626 or g.244937.CDS.1182 or g.244937.CDS.830 or g.244937.CDS.245